One subsystem of 553201.3 (emmamglass/ProbioticsAndWomensHealth), a genome-scale metabolic model of Rothia mucilaginosa ATCC 25296: 4 reactions and 2 genes.
The model file names no subsystems; reactions are grouped by the subsystem or pathway that their identifiers have in BiGG, VMH, KEGG or MetaCyc, so a group may be only a fragment of its pathway.
The model names genes by KEGG entries, such as sfk:KY5_6779. These are probably homologs, not this organism's own genes.

- (+)-Limonene + NADPH + O2 + H+ -> Limonene oxide + H2O + NADP in the cytosol. limonene,NADPH:oxygen oxidoreductase (EC 1.14.13.107), encoded by sfk:KY5_6779 or sacg:FDZ84_00685.
- Limonene + NADH + O2 + H+ -> (4S)-Limonene-1,2-epoxide + H2O + NAD in the cytosol. (S)-limonene,NADH:oxygen oxidoreductase (EC 1.14.13.107), encoded by sfk:KY5_6779 or sacg:FDZ84_00685.
- NADH + O2 + H+ + (+)-Limonene -> H2O + NAD + Limonene oxide in the cytosol. Limonene 1,2-Monooxygenase (EC 1.14.13.107), encoded by sfk:KY5_6779 or sacg:FDZ84_00685.
- NADPH + O2 + H+ + Limonene -> H2O + NADP + (4S)-Limonene-1,2-epoxide in the cytosol. (S)-limonene,NADPH:oxygen oxidoreductase (EC 1.14.13.107), encoded by sfk:KY5_6779 or sacg:FDZ84_00685.

Subsystem: Limonene and pinene degradation